NT5007 (franciscozorrilla/melanie_screen_GEMs): Cofactor and Prosthetic Group Biosynthesis
Organism: an organism or community that the file does not name
127 reactions and 47 genes.
The model file names no subsystems; reactions are grouped by the subsystem or pathway that their identifiers have in BiGG, VMH, KEGG or MetaCyc, so a group may be only a fragment of its pathway.

reaction | equation | compartment | EC | gene rule | PMID
ACPS1: Acyl-carrier protein synthase | Apoprotein + CoA → Acyl carrier protein + H+ + Adenosine 3',5'-bisphosphate | cytosol | 2.7.8.7 | NZ_WBOA01000002_1_143 | -
ADCS: 4-amino-4-deoxychorismate synthase | Chorismate + L-Glutamine → 4-amino-4-deoxychorismate + L-Glutamate | cytosol | 2.6.1.85 | - | -
ADCL: 4-aminobenzoate synthase | 4-amino-4-deoxychorismate → 4-Aminobenzoate + H+ + Pyruvate | cytosol | 4.1.3.38 | NZ_WBOA01000001_1_165 | -
DHPS2: Dihydropteroate synthase | 4-Aminobenzoate + 6-hydroxymethyl-dihydropterin pyrophosphate → Dihydropteroate + Diphosphate | cytosol | 2.5.1.15 | - | -
DHFS: Dihydrofolate synthase | ATP + Dihydropteroate + L-Glutamate → ADP + 7,8-Dihydrofolate + H+ + Phosphate | cytosol | 6.3.2.17 | NZ_WBOA01000001_1_335 | -
DHFR: Dihydrofolate reductase | 7,8-Dihydrofolate + H+ + NADPH ⇌ NADP+ + 5,6,7,8-Tetrahydrofolate | cytosol | 1.5.1.3 | NZ_WBOA01000001_1_715 | -
DXPS: 1-deoxy-D-xylulose 5-phosphate synthase | Glyceraldehyde 3-phosphate + H+ + Pyruvate → CO2 + 1-deoxy-D-xylulose 5-phosphate | cytosol | 2.2.1.7 | NZ_WBOA01000002_1_61 | -
DXPRIi: 1-deoxy-D-xylulose reductoisomerase | 1-deoxy-D-xylulose 5-phosphate + H+ + NADPH → 2-C-methyl-D-erythritol 4-phosphate + NADP+ | cytosol | 1.1.1.267 | - | -
MEPCT: 2-C-methyl-D-erythritol 4-phosphate cytidylyltransferase | 2-C-methyl-D-erythritol 4-phosphate + CTP + H+ → 4-(cytidine 5'-diphospho)-2-C-methyl-D-erythritol + Diphosphate | cytosol | 2.7.7.60 | - | -
CDPMEK: 4-(cytidine 5'-diphospho)-2-C-methyl-D-erythritol kinase | 4-(cytidine 5'-diphospho)-2-C-methyl-D-erythritol + ATP → 2-phospho-4-(cytidine 5'-diphospho)-2-C-methyl-D-erythritol + ADP + H+ | cytosol | 2.7.1.148 | - | -
MECDPS: 2-C-methyl-D-erythritol 2,4-cyclodiphosphate synthase | 2-phospho-4-(cytidine 5'-diphospho)-2-C-methyl-D-erythritol → 2-C-methyl-D-erythritol 2,4-cyclodiphosphate + CMP | cytosol | 4.6.1.12 | - | -
MECDPDH5: 2C-methyl-D-erythritol 2,4 cyclodiphosphate dehydratase | 2-C-methyl-D-erythritol 2,4-cyclodiphosphate + 2 Flavodoxin reduced + H+ → 2 Flavodoxin semi oxidized + 1-hydroxy-2-methyl-2-(E)-butenyl 4-diphosphate + H2O | cytosol | - | - | -
DMPPS: 1-hydroxy-2-methyl-2-(E)-butenyl 4-diphosphate reductase (dmpp) | H+ + 1-hydroxy-2-methyl-2-(E)-butenyl 4-diphosphate + NADH → Dimethylallyl diphosphate + H2O + NAD+ | cytosol | 1.17.1.2 | NZ_WBOA01000001_1_655 | -
DMATT: Dimethylallyltranstransferase | Dimethylallyl diphosphate + Isopentenyl diphosphate → Geranyl diphosphate + Diphosphate | cytosol | 2.5.1.1 | NZ_WBOA01000001_1_792 | -
GRTT: Geranyltranstransferase | Geranyl diphosphate + Isopentenyl diphosphate → Farnesyl diphosphate + Diphosphate | cytosol | 2.5.1.10 | NZ_WBOA01000001_1_792 | -
OCTDPS: Octaprenyl pyrophosphate synthase | Farnesyl diphosphate + 5 Isopentenyl diphosphate → All-trans-Octaprenyl diphosphate + 5 Diphosphate | cytosol | 2.5.1.90 | - | -
DHNAOT: 1,4-dihydroxy-2-naphthoate octaprenyltransferase | 1,4-Dihydroxy-2-naphthoate + All-trans-Octaprenyl diphosphate → 2-Demethylmenaquinone 8 + CO2 + H+ + Diphosphate | cytosol | - | NZ_WBOA01000002_1_459 | -
AMMQT8_2: S-adenosylmethione:2-demethylmenaquinone methyltransferase | 2-Demethylmenaquinone 8 + S-Adenosyl-L-methionine → S-Adenosyl-L-homocysteine + H+ + Menaquinone 8 | cytosol | - | NZ_WBOA01000001_1_416 | -
ASPO4: L-aspartate oxidase | L-Aspartate + Menaquinone 8 → H+ + Iminoaspartate + Menaquinol 8 | cytosol | - | NZ_WBOA01000001_1_479 | -
QULNS: Quinolinate synthase | Dihydroxyacetone phosphate + Iminoaspartate → 2 H2O + Phosphate + Quinolinate | cytosol | 2.5.1.72 | - | -
NNDPR: Nicotinate-nucleotide diphosphorylase (carboxylating) | 2 H+ + 5-Phospho-alpha-D-ribose 1-diphosphate + Quinolinate → CO2 + Nicotinate D-ribonucleotide + Diphosphate | cytosol | 2.4.2.19 | - | -
HBZOPT: Hydroxybenzoate octaprenyltransferase | 4-Hydroxybenzoate + All-trans-Octaprenyl diphosphate → 3-Octaprenyl-4-hydroxybenzoate + Diphosphate | cytosol | 2.5.1.39 | - | -
OPHBDC: Octaprenyl-hydroxybenzoate decarboxylase | 3-Octaprenyl-4-hydroxybenzoate + H+ → 2-Octaprenylphenol + CO2 | cytosol | 4.1.1.98 | - | -
OPHHX3: 2-Octaprenylphenol hydroxylase (anaerobic) | 2-Octaprenylphenol + 2 ATP + 3 H2O + NAD+ → 2-Octaprenyl-6-hydroxyphenol + 2 ADP + 3 H+ + NADH + 2 Phosphate | cytosol | - | - | -
UDCPDPS: Undecaprenyl diphosphate synthase | Farnesyl diphosphate + 8 Isopentenyl diphosphate → 8 Diphosphate + Undecaprenyl diphosphate | cytosol | 2.5.1, 2.5.1.31, 2.5.1. | - | -
IPDDI: Isopentenyl-diphosphate D-isomerase | Isopentenyl diphosphate ⇌ Dimethylallyl diphosphate | cytosol | 5.3.3.2 | NZ_WBOA01000001_1_516 | -
IPDPS: 1-hydroxy-2-methyl-2-(E)-butenyl 4-diphosphate reductase (ipdp) | H+ + 1-hydroxy-2-methyl-2-(E)-butenyl 4-diphosphate + NADH → H2O + Isopentenyl diphosphate + NAD+ | cytosol | 1.17.1.2 | NZ_WBOA01000001_1_655 | -
PDX5PS: Pyridoxine 5'-phosphate synthase | 1-deoxy-D-xylulose 5-phosphate + NAD+ + O-Phospho-4-hydroxy-L-threonine → CO2 + H+ + 2 H2O + NADH + Pyridoxine 5'-phosphate + Phosphate | cytosol | - | - | -
PDX5PO2: Pyridoxine 5'-phosphate oxidase (anaerboic | NAD+ + Pyridoxine 5'-phosphate → H+ + NADH + Pyridoxal 5'-phosphate | cytosol | - | - | -
ALATA_D2: D-alanine transaminase | D-Alanine + Pyridoxal 5'-phosphate → Pyridoxamine 5'-phosphate + Pyruvate | cytosol | - | NZ_WBOA01000002_1_152 | -
HYPOE: Hypothetical enyme | H2O + Pyridoxamine 5'-phosphate → Phosphate + Pyridoxamine | cytosol | 3.1.3.74 | NZ_WBOA01000005_1_5 | -
PYDAMK: Pyridoxamine kinase | ATP + Pyridoxamine → ADP + H+ + Pyridoxamine 5'-phosphate | cytosol | 2.7.1.35 | NZ_WBOA01000001_1_808 | -
PYAM5PO: Pyridoxamine 5'-phosphate oxidase | H2O + O2 + Pyridoxamine 5'-phosphate → Hydrogen peroxide + Ammonium + Pyridoxal 5'-phosphate | cytosol | 1.4.3.5 | - | -
ALATA_L2: Alanine transaminase | L-Alanine + Pyridoxal 5'-phosphate → Pyridoxamine 5'-phosphate + Pyruvate | cytosol | - | NZ_WBOA01000002_1_152 | -
PYDXPP: Pyridoxal 5-phosphate phosphatase | H2O + Pyridoxal 5'-phosphate → Phosphate + Pyridoxal | cytosol | 3.1.3.74 | NZ_WBOA01000001_1_1061 or NZ_WBOA01000001_1_257 or NZ_WBOA01000005_1_5 | -
PYDXK: Pyridoxal kinase | ATP + Pyridoxal → ADP + H+ + Pyridoxal 5'-phosphate | cytosol | 2.7.1.35 | NZ_WBOA01000001_1_808 | -
PDX5POi: Pyridoxine 5'-phosphate oxidase | O2 + Pyridoxine 5'-phosphate → Hydrogen peroxide + Pyridoxal 5'-phosphate | cytosol | 1.4.3.5 | - | -
PDXPP: Pyridoxine 5-phosphate phosphatase | H2O + Pyridoxine 5'-phosphate → Phosphate + Pyridoxine | cytosol | 3.1.3.74 | NZ_WBOA01000001_1_257 or NZ_WBOA01000005_1_5 | -
PYDXNK: Pyridoxine kinase | ATP + Pyridoxine → ADP + H+ + Pyridoxine 5'-phosphate | cytosol | 2.7.1.35 | NZ_WBOA01000001_1_808 | -
THZPSN: Thiazole phosphate synthesis | ATP + L-Cysteine + 1-deoxy-D-xylulose 5-phosphate + L-Tyrosine → 4-Methyl-5-(2-phosphoethyl)-thiazole + L-Alanine + AMP + CO2 + H+ + H2O + Diphosphate + 4-Hydroxy-benzyl alcohol | cytosol | - | NZ_WBOA01000001_1_330 or NZ_WBOA01000001_1_362 or NZ_WBOA01000002_1_84 or (NZ_WBOA01000001_1_330 and NZ_WBOA01000001_1_362) | -
TMPPP: Thiamine-phosphate diphosphorylase | 2-Methyl-4-amino-5-hydroxymethylpyrimidine diphosphate + 4-Methyl-5-(2-phosphoethyl)-thiazole + H+ → Diphosphate + Thiamin monophosphate | cytosol | 2.5.1.3 | - | -
TMPK: Thiamine-phosphate kinase | ATP + Thiamin monophosphate → ADP + Thiamine diphosphate | cytosol | 2.7.4.16 | - | -
TDP: Thiamin pyrophosphatase | H2O + Thiamine diphosphate → H+ + Phosphate + Thiamin monophosphate | cytosol | 3.6.1.15 | NZ_WBOA01000001_1_755 | -
THZPSN3: Thiazole phosphate synthesis | ATP + Dehydroglycine + 1-deoxy-D-xylulose 5-phosphate + H+ + IscS with bound sulfur + NADPH → 4-Methyl-5-(2-phosphoethyl)-thiazole + AMP + CO2 + 2 H2O + IscS sulfur acceptor protein + NADP+ + Diphosphate | cytosol | - | NZ_WBOA01000001_1_362 or (NZ_WBOA01000001_1_330 and NZ_WBOA01000001_1_362) | -
ICYSDS: ISC Cysteine desulfuration | L-Cysteine + IscS sulfur acceptor protein → L-Alanine + IscS with bound sulfur | cytosol | - | NZ_WBOA01000001_1_362 | -
I2FE2SR: ISC [2Fe-2S] regeneration | [2Fe-1S] desulfurated iron-sulfur cluster + IscS with bound sulfur + IscU scaffold protein → 4 H+ + IscS sulfur acceptor protein + IscU with bound [2Fe-2S] cluster | cytosol | - | NZ_WBOA01000001_1_362 | -
I2FE2SS2: ISC [2Fe-2S] Synthesis II | FADH2 + 2 Fe2+ + 2 IscS with bound sulfur + IscU with bound [2Fe-2S] cluster → FAD + 6 H+ + 2 IscS sulfur acceptor protein + IscU with two bound [2Fe-2S] clusters | cytosol | - | NZ_WBOA01000001_1_362 | -
I4FE4SR: ISC [4Fe-4S] Reduction | FADH2 + 2 H+ + IscU with two bound [2Fe-2S] clusters → FAD + IscU with bound [4Fe-4S] cluster | cytosol | - | NZ_WBOA01000001_1_362 | -
I4FE4ST: ISC [4Fe-4S] Transfer | 4 H+ + IscU with bound [4Fe-4S] cluster → [4Fe-4S] iron-sulfur cluster + IscU scaffold protein | cytosol | - | NZ_WBOA01000001_1_362 | -
FESD2s: Iron-sulfur cluster damage (nitrous oxide, spontaneous) | 2 [4Fe-4S] iron-sulfur cluster + 2 H+ + 2 Nitric oxide → 2 [3Fe-4S] damaged iron-sulfur cluster + 2 Fe3+ + H2O + Nitrous oxide | cytosol | - | none (spontaneous) | -
FESR: Iron-sulfur cluster repair | [3Fe-4S] damaged iron-sulfur cluster + Fe2+ → [4Fe-4S] iron-sulfur cluster | cytosol | - | - | -
LIPOS: Lipoate synthase | [4Fe-4S] iron-sulfur cluster + 2 S-Adenosyl-L-methionine + H+ + NAD+ + Octanoate (protein bound) → [2Fe-2S] iron-sulfur cluster + 2 5'-Deoxyadenosine + 2 Fe2+ + Lipoate (protein bound) + 2 L-Methionine + NADH | cytosol | - | - | -
BTS5: Biotin synthase | [2Fe-2S] iron-sulfur cluster + S-Adenosyl-L-methionine + Dethiobiotin → [2Fe-1S] desulfurated iron-sulfur cluster + Biotin + 5'-Deoxyadenosine + H+ + L-Methionine | cytosol | - | - | -
BTS3r: Biotin synthase | Dethiobiotin + 2 Sulfur ⇌ Biotin + Hydrogen sulfide | cytosol | 2.8.1.6 | - | -
5DOAN: 5'-deoxyadenosine nuclosidase | 5'-Deoxyadenosine + H2O → 5'-deoxyribose + Adenine | cytosol | - | NZ_WBOA01000001_1_361 | -
FCLT: Ferrochelatase | Fe2+ + Protoporphyrin → 2 H+ + Protoheme | cytosol | 4.99.1.1 | - | -
I2FE2ST: ISC [2Fe-2S] Transfer | 4 H+ + IscU with bound [2Fe-2S] cluster → [2Fe-2S] iron-sulfur cluster + IscU scaffold protein | cytosol | - | NZ_WBOA01000001_1_362 | -
GLUCYS: Gamma-glutamylcysteine synthetase | ATP + L-Cysteine + L-Glutamate → ADP + Gamma-L-Glutamyl-L-cysteine + H+ + Phosphate | cytosol | 6.3.2.2 | - | -
GTHS: Glutathione synthetase | ATP + Gamma-L-Glutamyl-L-cysteine + Glycine → ADP + Reduced glutathione + H+ + Phosphate | cytosol | 6.3.2.3 | - | -
FALGTHLs: Formaldehyde glutathione ligase (spontaneous) | Formaldehyde + Reduced glutathione ⇌ Hydroxymethylglutathione | cytosol | 4.4.1.22 | none (spontaneous) | -
FALDH2: Formaldehyde dehydrogenase | Hydroxymethylglutathione + NAD+ ⇌ S-Formylglutathione + H+ + NADH | cytosol | 1.1.1, 1.1.1.284 | - | -
SFGTHi: S-Formylglutathione hydralase | S-Formylglutathione + H2O → Formate + Reduced glutathione + H+ | cytosol | 3.1.2.12 | NZ_WBOA01000002_1_450 | -
GTHOr: Glutathione oxidoreductase | Oxidized glutathione + H+ + NADPH ⇌ 2 Reduced glutathione + NADP+ | cytosol | 1.8.1.7 | NZ_WBOA01000001_1_9 or NZ_WBOA01000002_1_367 | -
GLUTRS: Glutamyl-tRNA synthetase | ATP + L-Glutamate + TRNA (Glu) → AMP + L-Glutamyl-tRNA(Glu) + Diphosphate | cytosol | 6.1.1.24 | NZ_WBOA01000002_1_73 | -
GLUTRR: Glutamyl-tRNA reductase | L-Glutamyl-tRNA(Glu) + H+ + NADPH → L-Glutamate 1-semialdehyde + NADP+ + TRNA (Glu) | cytosol | 1.2.1.70 | - | -
G1SAT: Glutamate-1-semialdehyde aminotransferase | L-Glutamate 1-semialdehyde ⇌ 5-Amino-4-oxopentanoate | cytosol | 5.4.3.8 | - | -
PPBNGS: Porphobilinogen synthase | 2 5-Amino-4-oxopentanoate → H+ + 2 H2O + Porphobilinogen | cytosol | 4.2.1.24 | - | -
HMBS: Hydroxymethylbilane synthase | H2O + 4 Porphobilinogen → Hydroxymethylbilane + 4 Ammonium | cytosol | 4.3.1.8 | - | -
UPP3S: Uroporphyrinogen-III synthase | Hydroxymethylbilane → H2O + Uroporphyrinogen III | cytosol | 4.2.1.75 | - | -
UPPDC1: Uroporphyrinogen decarboxylase (uroporphyrinogen III) | 4 H+ + Uroporphyrinogen III → 4 CO2 + Coproporphyrinogen III | cytosol | 4.1.1.37 | - | -
OHPBAT: O-Phospho-4-hydroxy-L-threonine:2-oxoglutarate aminotransferase | L-Glutamate + 2-Oxo-3-hydroxy-4-phosphobutanoate ⇌ 2-Oxoglutarate + O-Phospho-4-hydroxy-L-threonine | cytosol | 2.6.1.52 | - | -
4HTHRS: 4-Hydroxy-L-threonine synthase | H2O + O-Phospho-4-hydroxy-L-threonine → 4-Hydroxy-L-threonine + Phosphate | cytosol | 4.2.3.1 | NZ_WBOA01000001_1_475 | -
4HTHRK: 4-Hydroxy-L-threonine kinase | 4-Hydroxy-L-threonine + ATP → ADP + H+ + O-Phospho-4-hydroxy-L-threonine | cytosol | 2.7.1 | - | -
AMMQLT8: S-adenosylmethione:2-demthylmenaquinole methyltransferase (menaquinone 8) | 2-Demethylmenaquinol 8 + S-Adenosyl-L-methionine → S-Adenosyl-L-homocysteine + H+ + Menaquinol 8 | cytosol | 2.1.1.163 | NZ_WBOA01000001_1_416 | -
ASPO3: L-aspartate oxidase | L-Aspartate + Ubiquinone-8 → H+ + Iminoaspartate + Ubiquinol-8 | cytosol | - | NZ_WBOA01000001_1_479 | -
ASPO5: L-aspartate oxidase | L-Aspartate + Fumarate → H+ + Iminoaspartate + Succinate | cytosol | 1.5.99 | NZ_WBOA01000001_1_479 | -
ASPO6: L-aspartate oxidase | L-Aspartate + O2 → H+ + Hydrogen peroxide + Iminoaspartate | cytosol | 1.4.3.16 | NZ_WBOA01000001_1_479 | -
E4PD: Erythrose 4-phosphate dehydrogenase | D-Erythrose 4-phosphate + H2O + NAD+ ⇌ 4-Phospho-D-erythronate + 2 H+ + NADH | cytosol | 1.2.1.72 | - | -
PERD: Erythronate 4-phosphate (4per) dehydrogenase | 4-Phospho-D-erythronate + NAD+ ⇌ H+ + NADH + 2-Oxo-3-hydroxy-4-phosphobutanoate | cytosol | 1.1.1.290 | - | -
FLVR: Flavin reductase | H+ + NADPH + Riboflavin → NADP+ + Reduced riboflavin | cytosol | 1.5.1.41 | NZ_WBOA01000001_1_822 | -
FLVRx: Flavin reductase (NAD) | H+ + NADH + Riboflavin → NAD+ + Reduced riboflavin | cytosol | 1.5.1.41 | NZ_WBOA01000001_1_822 | -
GTHRDHpp: Glutathione hydralase (periplasmic) | Reduced glutathione + H2O → Cys-Gly + L-Glutamate | periplasm | 3.4.19, 3.4.19.13 | - | -
GTPCI: GTP cyclohydrolase I | GTP + H2O → 2-Amino-4-hydroxy-6-(erythro-1,2,3-trihydroxypropyl)dihydropteridine triphosphate + Formate + H+ | cytosol | 3.5.4.16 | - | -
DNTPPA: Dihydroneopterin triphosphate pyrophosphatase | 2-Amino-4-hydroxy-6-(erythro-1,2,3-trihydroxypropyl)dihydropteridine triphosphate + H2O → Dihydroneopterin monophosphate + H+ + Diphosphate | cytosol | 3.6.1.67 | NZ_WBOA01000001_1_548 or NZ_WBOA01000001_1_573 | -
DNMPPA: Dihydroneopterin monophosphate dephosphorylase | Dihydroneopterin monophosphate + H2O → Dihydroneopterin + Phosphate | cytosol | 3.6.1.- | NZ_WBOA01000001_1_548 or NZ_WBOA01000001_1_573 or NZ_WBOA01000001_1_686 | -
DHNPA2r: Dihydroneopterin aldolase reversible | Dihydroneopterin ⇌ 6-hydroxymethyl dihydropterin + Glycolaldehyde | cytosol | 4.1.2.25 | - | -
HPPK2: 6-hydroxymethyl-dihydropterin pyrophosphokinase | 6-hydroxymethyl dihydropterin + ATP → 6-hydroxymethyl-dihydropterin pyrophosphate + AMP + H+ | cytosol | 2.7.6.3 | - | -
GTPDPK: GTP diphosphokinase | ATP + GTP → AMP + Guanosine 3'-diphosphate 5'-triphosphate + H+ | cytosol | 2.7.6.5 | NZ_WBOA01000001_1_201 or NZ_WBOA01000001_1_691 | -
GDPTPDP: Guanosine 3'-diphosphate 5'-triphosphate 3'-diphosphatase | Guanosine 3'-diphosphate 5'-triphosphate + H2O → GTP + Diphosphate | cytosol | 3.1.7.2 | - | -
GTPDPDP: Guanosine-5'-triphosphate,3'-diphosphate diphosphatase | Guanosine 3'-diphosphate 5'-triphosphate + H2O → H+ + Phosphate + Guanosine 3',5'-bis(diphosphate) | cytosol | 3.6.1.40 | - | -
PPGPPDP: Guanosine-3',5'-bis(diphosphate) 3'-diphosphatase | H2O + Guanosine 3',5'-bis(diphosphate) → GDP + Diphosphate | cytosol | 3.1.7.2 | - | -
HETZK: Hydroxyethylthiazole kinase | 4-Methyl-5-(2-hydroxyethyl)-thiazole + ATP → 4-Methyl-5-(2-phosphoethyl)-thiazole + ADP + H+ | cytosol | 2.7.1.50 | - | -
HMPK1: Hydroxymethylpyrimidine kinase (ATP) | 4-Amino-5-hydroxymethyl-2-methylpyrimidine + ATP → 4-Amino-2-methyl-5-phosphomethylpyrimidine + ADP + H+ | cytosol | 2.7.1.49 | NZ_WBOA01000001_1_808 or NZ_WBOA01000003_1_14 | -
PMPK: Phosphomethylpyrimidine kinase | 4-Amino-2-methyl-5-phosphomethylpyrimidine + ATP → 2-Methyl-4-amino-5-hydroxymethylpyrimidine diphosphate + ADP | cytosol | 2.7.4.7 | NZ_WBOA01000003_1_14 | -
2MAHMP: 2-Methyl-4-amino-5-hydroxymethylpyrimidine diphosphatase | 2-Methyl-4-amino-5-hydroxymethylpyrimidine diphosphate + H2O → 4-Amino-2-methyl-5-phosphomethylpyrimidine + H+ + Phosphate | cytosol | - | NZ_WBOA01000001_1_1061 or NZ_WBOA01000001_1_755 | -
ICHORS: Isochorismate synthase | Chorismate ⇌ Isochorismate | cytosol | 5.4.4.2 | - | -
LIPOCT: Lipoyl(octanoyl) transferase | H+ + Octanoyl-ACP (n-C8:0ACP) → Acyl carrier protein + Octanoate (protein bound) | cytosol | - | - | -
MOHMT: 3-methyl-2-oxobutanoate hydroxymethyltransferase | 3-Methyl-2-oxobutanoate + H2O + 5,10-Methylenetetrahydrofolate → 2-Dehydropantoate + 5,6,7,8-Tetrahydrofolate | cytosol | 2.1.2.11 | - | -
DPR: 2-dehydropantoate 2-reductase | 2-Dehydropantoate + H+ + NADPH → NADP+ + (R)-Pantoate | cytosol | 1.1.1.169 | - | -
PANTS: Pantothenate synthase | Beta-Alanine + ATP + (R)-Pantoate → AMP + H+ + (R)-Pantothenate + Diphosphate | cytosol | 6.3.2.1 | - | -
PNTK: Pantothenate kinase | ATP + (R)-Pantothenate → D-4'-Phosphopantothenate + ADP + H+ | cytosol | 2.7.1.33 | NZ_WBOA01000001_1_1011 or NZ_WBOA01000003_1_120 | -
PPNCL2: Phosphopantothenate-cysteine ligase | D-4'-Phosphopantothenate + CTP + L-Cysteine → N-((R)-4-Phosphopantothenoyl)-L-cysteine + CMP + H+ + Diphosphate | cytosol | 6.3.2.5 | NZ_WBOA01000001_1_277 | -
PPCDC: Phosphopantothenoylcysteine decarboxylase | N-((R)-4-Phosphopantothenoyl)-L-cysteine + H+ → CO2 + Pantetheine 4'-phosphate | cytosol | 4.1.1.36 | NZ_WBOA01000001_1_277 | -
PTPATi: Pantetheine-phosphate adenylyltransferase | ATP + H+ + Pantetheine 4'-phosphate → Dephospho-CoA + Diphosphate | cytosol | 2.7.7.3 | NZ_WBOA01000001_1_376 | -
DPCOAK: Dephospho-CoA kinase | ATP + Dephospho-CoA → ADP + CoA + H+ | cytosol | 2.7.1.24 | NZ_WBOA01000001_1_137 | -
NADDP: NAD diphosphatase | H2O + NAD+ → AMP + 2 H+ + NMN | cytosol | 3.6.1.9 | NZ_WBOA01000001_1_42 | -
NMNAT: Nicotinamide-nucleotide adenylyltransferase | ATP + H+ + NMN → NAD+ + Diphosphate | cytosol | 2.7.7.18 | NZ_WBOA01000001_1_152 | -
NMNN: NMN nucleosidase | H2O + NMN → H+ + Nicotinamide + Alpha-D-Ribose 5-phosphate | cytosol | 3.2.2.14 | - | -
NNAM: Nicotinamidase | H2O + Nicotinamide → Nicotinate + Ammonium | cytosol | 3.5.1.19 | NZ_WBOA01000001_1_467 | -
NADK: NAD kinase | ATP + NAD+ → ADP + H+ + NADP+ | cytosol | 2.7.1.23 | NZ_WBOA01000001_1_202 | -
NADN: NAD nucleosidase | H2O + NAD+ → ADPribose + H+ + Nicotinamide | cytosol | 3.5.1.- | - | -
NADPPPS: NADP phosphatase | H2O + NADP+ → NAD+ + Phosphate | cytosol | 3.1.3.- | - | -
NADS1: NAD synthase (nh3) | ATP + Deamino-NAD+ + Ammonium → AMP + H+ + NAD+ + Diphosphate | cytosol | 6.3.1.5 | NZ_WBOA01000001_1_31 | -
OCTNLL: Octanoate non-lipoylated apo domain ligase | ATP + H+ + Octanoate (n-C8:0) → AMP + Octanoate (protein bound) + Diphosphate | cytosol | - | - | -
PPPGO: Protoporphyrinogen oxidase (aerobic) | 1.5 O2 + Protoporphyrinogen IX → 3 H2O + Protoporphyrin | cytosol | 1.3.3.4 | NZ_WBOA01000001_1_305 | -
RBFK: Riboflavin kinase | ATP + Riboflavin → ADP + FMN + H+ | cytosol | 2.7.1.26 | NZ_WBOA01000001_1_729 | -
FMNAT: FMN adenylyltransferase | ATP + FMN + H+ → FAD + Diphosphate | cytosol | 2.7.7.2 | NZ_WBOA01000001_1_729 | -
FMNRx: FMN reductase | FMN + H+ + NADH → Reduced FMN + NAD+ | cytosol | 1.5.1.42 | NZ_WBOA01000003_1_47 | -
FMNRx2: FMN reductase | FMN + H+ + NADPH → Reduced FMN + NADP+ | cytosol | 1.5.1.39 | NZ_WBOA01000003_1_47 | -
RNMK: Ribosylnicotinamide kinase | ATP + N Ribosylnicotinamide C11H15N2O5 → ADP + H+ + NMN | cytosol | 2.7.1.22 | - | -
SUCBZS: O-succinylbenzoate-CoA synthase | 2-Succinyl-6-hydroxy-2,4-cyclohexadiene-1-carboxylate → H2O + O-Succinylbenzoate | cytosol | 4.2.1.113 | NZ_WBOA01000002_1_449 | -
SUCBZL: O-succinylbenzoate-CoA ligase | ATP + CoA + O-Succinylbenzoate → AMP + Diphosphate + O-Succinylbenzoyl-CoA | cytosol | 6.2.1.26 | - | -
DHNCOAS: 1,4-dihydroxy-2-napthoyl-CoA synthase | H+ + O-Succinylbenzoyl-CoA → 1,4-dihydroxy-2-napthoyl-CoA + H2O | cytosol | - | - | -
DHNCOAT: 1,4-dihydroxy-2-napthoyl-CoA thioesterase | 1,4-dihydroxy-2-napthoyl-CoA + H2O → CoA + 1,4-Dihydroxy-2-naphthoate + H+ | cytosol | - | - | -
NPHS: Naphthoate synthase | O-Succinylbenzoyl-CoA → CoA + 1,4-Dihydroxy-2-naphthoate | cytosol | 4.1.3.36 | - | -
TMK: Thiamine kinase | ATP + Thiamin → ADP + H+ + Thiamin monophosphate | cytosol | 2.7.1.89 | - | -
TYRL: Tyrosine lyase | S-Adenosyl-L-methionine + NADPH + L-Tyrosine → P-Cresol + 5'-Deoxyadenosine + Dehydroglycine + H+ + L-Methionine + NADP+ | cytosol | 4.1.99.19 | - | -